Biosynthesis of nucleotide sugars - Streptococcus suis D9 (serotype 7)
KEGG pathway ssq01250
Organism: Streptococcus suis D9 (serotype 7) (Prokaryotes > Bacteria > Bacilli > Streptococcus)
Genes are placed on KEGG's reference pathway by orthology. The organism may not use every step.
Class: Pathway map

UDP-MurNAc biosynthesis, Fru-6P => UDP-MurNAc (module M00995, complete in this genome):
1. D-Fructose 6-phosphate => D-Glucosamine 6-phosphate. L-Glutamine + D-Fructose 6-phosphate <=> L-Glutamate + D-Glucosamine 6-phosphate (R00768, EC 2.6.1.16). Catalysed by glutamine---fructose-6-phosphate transaminase (isomerizing): SSUD9_1421.
2. D-Glucosamine 6-phosphate => alpha-D-Glucosamine 1-phosphate. alpha-D-Glucosamine 1-phosphate <=> D-Glucosamine 6-phosphate (R02060, EC 5.4.2.10). Catalysed by phosphoglucosamine mutase: SSUD9_1481.
3. alpha-D-Glucosamine 1-phosphate => N-Acetyl-alpha-D-glucosamine 1-phosphate. Acetyl-CoA + alpha-D-Glucosamine 1-phosphate <=> CoA + N-Acetyl-alpha-D-glucosamine 1-phosphate (R05332, EC 2.3.1.157). Catalysed by bifunctional UDP-N-acetylglucosamine pyrophosphorylase / glucosamine-1-phosphate N-acetyltransferase: gcaD (SSUD9_1579).
4. N-Acetyl-alpha-D-glucosamine 1-phosphate => UDP-N-acetyl-alpha-D-glucosamine. UTP + N-Acetyl-alpha-D-glucosamine 1-phosphate <=> Diphosphate + UDP-N-acetyl-alpha-D-glucosamine (R00416, EC 2.7.7.23). Catalysed by bifunctional UDP-N-acetylglucosamine pyrophosphorylase / glucosamine-1-phosphate N-acetyltransferase: gcaD.
5. UDP-N-acetyl-alpha-D-glucosamine => UDP-N-acetyl-3-(1-carboxyvinyl)-D-glucosamine. Phosphoenolpyruvate + UDP-N-acetyl-alpha-D-glucosamine <=> UDP-N-acetyl-3-(1-carboxyvinyl)-D-glucosamine + Orthophosphate (R00660, EC 2.5.1.7). Catalysed by UDP-N-acetylglucosamine 1-carboxyvinyltransferase: murA1 (SSUD9_1332), murZ (SSUD9_1627).
6. UDP-N-acetyl-3-(1-carboxyvinyl)-D-glucosamine => UDP-N-acetylmuramate. UDP-N-acetylmuramate + NAD+ <=> UDP-N-acetyl-3-(1-carboxyvinyl)-D-glucosamine + NADH + H+ (R03191, EC 1.3.1.98). Catalysed by UDP-N-acetylmuramate dehydrogenase: murB (SSUD9_0953). Alternatively: UDP-N-acetylmuramate + NADP+ <=> UDP-N-acetyl-3-(1-carboxyvinyl)-D-glucosamine + NADPH + H+ (R03192, EC 1.3.1.98). Catalysed by UDP-N-acetylmuramate dehydrogenase: murB.

dTDP-L-Rha biosynthesis, Glc-1P => dTDP-L-Rha (module M00793, complete in this genome):
1. D-Glucose 1-phosphate => dTDP-glucose. dTTP + D-Glucose 1-phosphate <=> Diphosphate + dTDP-glucose (R02328, EC 2.7.7.24). Catalysed by glucose-1-phosphate thymidylyltransferase: rmlA (SSUD9_0691).
2. dTDP-glucose => dTDP-4-oxo-6-deoxy-D-glucose. dTDP-glucose <=> dTDP-4-oxo-6-deoxy-D-glucose + H2O (R06513, EC 4.2.1.46). Catalysed by dTDP-glucose 4,6-dehydratase: SSUD9_0694.
3. dTDP-4-oxo-6-deoxy-D-glucose <=> dTDP-4-dehydro-beta-L-rhamnose (R06514, EC 5.1.3.13). Catalysed by dTDP-4-dehydrorhamnose 3,5-epimerase: rmlC (SSUD9_0692).
4. dTDP-4-dehydro-beta-L-rhamnose => dTDP-L-rhamnose. dTDP-L-rhamnose + NADP+ <=> dTDP-4-dehydro-beta-L-rhamnose + NADPH + H+ (R02777, EC 1.1.1.133). Catalysed by dTDP-4-dehydrorhamnose reductase: rmlD (SSUD9_0695).

UDP-Glc biosynthesis, Glc => UDP-Glc (module M00549, complete in this genome):
1. alpha-D-Glucose => alpha-D-Glucose 6-phosphate. ATP + alpha-D-Glucose <=> ADP + alpha-D-Glucose 6-phosphate (R01786, EC 2.7.1.2). Catalysed by glucokinase: glkA1 (SSUD9_0980).
2. alpha-D-Glucose 6-phosphate => D-Glucose 1-phosphate. D-Glucose 1-phosphate <=> alpha-D-Glucose 6-phosphate (R00959, EC 5.4.2.2). Catalysed by phosphoglucomutase: SSUD9_0860.
3. D-Glucose 1-phosphate => UDP-glucose. UTP + D-Glucose 1-phosphate <=> Diphosphate + UDP-glucose (R00289, EC 2.7.7.9). Catalysed by UTP--glucose-1-phosphate uridylyltransferase: SSUD9_2062.

UDP-Gal biosynthesis, Gal => UDP-Gal (module M00554, complete in this genome):
1. alpha-D-Galactose => alpha-D-Galactose 1-phosphate. ATP + alpha-D-Galactose <=> ADP + alpha-D-Galactose 1-phosphate (R01092, EC 2.7.1.6). Catalysed by galactokinase: galK (SSUD9_0382).
2. alpha-D-Galactose 1-phosphate => UDP-alpha-D-galactose. UDP-glucose + alpha-D-Galactose 1-phosphate <=> D-Glucose 1-phosphate + UDP-alpha-D-galactose (R00955, EC 2.7.7.12). Catalysed by UDPglucose--hexose-1-phosphate uridylyltransferase: galT (SSUD9_0381).

UDP-D-FucNAc4N biosynthesis, UDP-GlcNAc => UDP-D-FucNAc4N (module M01037, complete in this genome):
1. UDP-N-acetyl-alpha-D-glucosamine => UDP-2-acetamido-4-dehydro-2,6-dideoxyglucose. UDP-N-acetyl-alpha-D-glucosamine <=> UDP-2-acetamido-4-dehydro-2,6-dideoxyglucose + H2O (R10266, EC 4.2.1.135). Catalysed by UDP-N-acetylglucosamine 4,6-dehydratase: SSUD9_0745.
2. UDP-2-acetamido-4-dehydro-2,6-dideoxyglucose => UDP-2-acetamido-4-amino-2,4,6-trideoxy-D-galactose. UDP-2-acetamido-4-dehydro-2,6-dideoxyglucose + L-Glutamate <=> UDP-2-acetamido-4-amino-2,4,6-trideoxy-D-galactose + 2-Oxoglutarate (R13442, EC 2.6.1.-). Catalysed by UDP-4-amino-4,6-dideoxy-N-acetyl-beta-L-altrosamine / UDP-2-acetamido-4-dehydro-2,6-dideoxyglucose transaminase: SSUD9_0747.

UDP-Galf biosynthesis, UDP-Glc => UDP-Galf (module M01004, complete in this genome):
1. UDP-glucose <=> UDP-alpha-D-galactose (R00291, EC 5.1.3.2). Catalysed by UDP-glucose 4-epimerase: SSUD9_1447.
2. UDP-alpha-D-galactose <=> UDP-alpha-D-galactofuranose (R00505, EC 5.4.99.9). Catalysed by UDP-galactopyranose mutase: glf (SSUD9_0755), glf (SSUD9_0770).

Further reactions:
- D-Fructose 6-phosphate <=> D-Mannose 6-phosphate. D-Mannose 6-phosphate <=> D-Fructose 6-phosphate (R00772, EC 5.3.1.8). Catalysed by mannose-6-phosphate isomerase: SSUD9_1606.
- UDP-glucose => UDP-glucuronate. UDP-glucose + H2O + 2 NAD+ <=> UDP-glucuronate + 2 NADH + 2 H+ (R00286, EC 1.1.1.22). Catalysed by UDPglucose 6-dehydrogenase: SSUD9_0753.
- D-Glucose 1-phosphate => ADP-glucose. ATP + D-Glucose 1-phosphate <=> Diphosphate + ADP-glucose (R00948, EC 2.7.7.27). Catalysed by glucose-1-phosphate adenylyltransferase: glgC (SSUD9_1157), glgC (SSUD9_1158).
- alpha-D-Glucose 6-phosphate <=> D-Fructose 6-phosphate (R13199, EC 5.3.1.9). Catalysed by glucose-6-phosphate isomerase: pgi (SSUD9_2069).
- UDP-L-arabinose <=> UDP-L-arabinofuranose (R09009, EC 5.4.99.9). Catalysed by UDP-galactopyranose mutase: glf.
- D-Fructose => D-Fructose 6-phosphate. ATP + D-Fructose <=> ADP + D-Fructose 6-phosphate (R00760, EC 2.7.1.4). Catalysed by fructokinase: SSUD9_1824.

Modules complete in this genome:
- UDP-Glc biosynthesis, Glc => UDP-Glc (M00549)
- UDP-Gal biosynthesis, Gal => UDP-Gal (M00554)
- dTDP-L-Rha biosynthesis, Glc-1P => dTDP-L-Rha (M00793)
- UDP-GlcNAc biosynthesis, prokaryotes, Fru-6P => UDP-GlcNAc (M00909)
- UDP-MurNAc biosynthesis, Fru-6P => UDP-MurNAc (M00995)
- UDP-D-FucNAc4N biosynthesis, UDP-GlcNAc => UDP-D-FucNAc4N (M01037)
- UDP-Galf biosynthesis, UDP-Glc => UDP-Galf (M01004)
